1314.999 (emmamglass/PATHGENN): Pentose phosphate pathway
Organism: Streptococcus pyogenes
15 reactions and 21 genes.
The model file names no subsystems; reactions are grouped by the subsystem or pathway that their identifiers have in BiGG, VMH, KEGG or MetaCyc, so a group may be only a fragment of its pathway.
Identifiers like snu:SPNA45_01674 are KEGG genes, often of other species, which seem to stand in for this genome's matching genes.

1. Phosphogluconate Dehydrogenase (Decarboxylating) (rxn38009_c), EC 1.1.1.351, 1.1.1.44
   NADP + 6-Phospho-D-gluconate ⇌ NADPH + CO2 + D-Ribulose5-phosphate  (cytosol)
   Genes: snu:SPNA45_01674

2. Erythrose-4-Phosphate Epimerase (rxn28146_c), EC 5.1.3.1
   D-Ribulose5-phosphate ⇌ D-Xylulose5-phosphate  (cytosol)
   Genes: spy:SPy_0264

3. Transketolase (rxn34273_c), EC 2.2.1.1
   alpha-D-Ribose 5-phosphate + D-Xylulose5-phosphate ⇌ Sedoheptulose7-phosphate + Glyceraldehyde3-phosphate  (cytosol)
   Genes: apv:Apar_0129 or spa:M6_Spy1423

4. 2-Deoxy-D-Ribose-5-Phosphate Acetaldehyde-Lyase (D-Glyceraldehyde-3-Phosphate-Forming) (rxn00784_c), EC 4.1.2.4
   deoxyribose-5-phosphate ⇌ Acetaldehyde + Glyceraldehyde3-phosphate  (cytosol)
   Genes: spyh:L897_07940

5. D-Fructose 6-phosphate:D-glyceraldehyde-3-phosphate glycolaldehyde transferase (rxn27536_c), EC 2.2.1.1
   D-Xylulose5-phosphate + D-Erythrose4-phosphate ⇌ Glyceraldehyde3-phosphate + 6-O-phosphonato-beta-D-fructofuranose  (cytosol)
   Genes: apv:Apar_0129 or spa:M6_Spy1423

6. 2-Dehydro-3-Deoxy-D-Gluconate-6-Phosphate D-Glyceraldehyde-3-Phosphate-Lyase (rxn03884_c), EC 4.1.2.-, 4.1.2.14
   2-Keto-3-deoxy-6-phosphogluconate ⇌ Pyruvate + Glyceraldehyde3-phosphate  (cytosol)
   Genes: spg:SpyM3_0451

7. Transaldolase (rxn33318_c), EC 2.2.1.2
   Glyceraldehyde3-phosphate + Sedoheptulose7-phosphate ⇌ D-fructose-6-phosphate + D-Erythrose4-phosphate  (cytosol)
   Genes: sdg:SDE12394_01165 or spy:SPy_1678 or soz:Spy49_1696c

8. 5-phosphoribose isomerase (rxn38284_c), EC 5.3.1.6
   ribose-5-phosphate ⇌ D-Ribulose5-phosphate  (cytosol)
   Genes: sacz:AOT14_00350 or salv:SALWKB2_0672 or spm:spyM18_0950

9. ATP:2-dehydro-3-deoxy-D-gluconate 6-phosphotransferase (rxn15220_c), EC 2.7.1.45
   2-keto-3-deoxygluconate + ATP ⇌ 2-Dehydro-3-deoxy-D-galactonate 6-phosphate + ADP + H+  (cytosol)
   Genes: spi:MGAS10750_Spy0545

10. Phosphoglucomutase (rxn34262_c), EC 5.4.2.2, 5.4.2.7
   Ribose 1-phosphate ⇌ alpha-D-Ribose 5-phosphate  (cytosol)
   Genes: salx:SALLE_v1c03860 or sph:MGAS10270_Spy0754 or spi:MGAS10750_Spy1087

11. 2-Deoxy-D-ribose 1-phosphate 1,5-phosphomutase (rxn01986_c), EC 5.4.2.7
   deoxyribose-1-phosphate ⇌ deoxyribose-5-phosphate  (cytosol)
   Genes: sph:MGAS10270_Spy0754

12. Deoxyribokinase (rxn01987_c), EC 2.7.1.15
   ADP + H+ + deoxyribose-5-phosphate ⇌ Thyminose + ATP  (cytosol)
   Genes: mbj:KQ51_01759 or phau:PH4a_17015

13. ATP:(R)-glycerate 2-phosphotransferase (rxn27876_c), EC 2.7.1.-, 2.7.1.165, 2.7.1.31
   Glycerate + ATP ⇌ ADP + H+ + 2-Phospho-D-glycerate  (cytosol)
   Genes: spyo:STAB901_07885

14. Ribokinase (rxn33469_c), EC 2.7.1.15
   D-Ribose + ATP ⇌ ADP + H+ + ribose-5-phosphate  (cytosol)
   Genes: mbj:KQ51_01759 or phau:PH4a_17015

15. 5-phosphoribose pyrophosphorylase (rxn38273_c), EC 2.7.6.1
   ATP + ribose-5-phosphate ⇌ AMP + H+ + PRPP  (cytosol)
   Genes: spym:M1GAS476_0038 or spi:MGAS10750_Spy0996

Genes: spy:SPy_0264, sacz:AOT14_00350, salv:SALWKB2_0672, spm:spyM18_0950, snu:SPNA45_01674, spym:M1GAS476_0038, spi:MGAS10750_Spy0996, spyh:L897_07940, spi:MGAS10750_Spy0545, apv:Apar_0129, spa:M6_Spy1423, salx:SALLE_v1c03860, sph:MGAS10270_Spy0754, spi:MGAS10750_Spy1087, spyo:STAB901_07885, spg:SpyM3_0451, sdg:SDE12394_01165, spy:SPy_1678, soz:Spy49_1696c, mbj:KQ51_01759, phau:PH4a_17015